Glutathione metabolism - Burkholderia pseudomallei MSHR511
KEGG pathway bpsm00480
Organism: Burkholderia pseudomallei MSHR511 (Prokaryotes > Bacteria > Betaproteobacteria > Burkholderia)
Derived from the reference map by orthology, which does not show that the pathway is active here.
Class: Metabolism > Metabolism of other amino acids

[Glutathione biosynthesis, glutamate => glutathione (module M00118, complete in this genome)]
1) L-Glutamate => gamma-L-Glutamyl-L-cysteine. ATP + L-Glutamate + L-Cysteine <=> ADP + Orthophosphate + gamma-L-Glutamyl-L-cysteine (R00894, EC 6.3.2.2). Catalysed by glutamate---cysteine ligase: gshA (BBQ_3299), gshA (BBQ_2972); glutamate---cysteine ligase / carboxylate-amine ligase: ybdK (BBQ_3404).
2) gamma-L-Glutamyl-L-cysteine => Glutathione. ATP + gamma-L-Glutamyl-L-cysteine + Glycine <=> ADP + Orthophosphate + Glutathione (R00497, EC 6.3.2.3). Catalysed by glutathione synthase: gshB (BBQ_2971).

[Further reactions]
- 5-Oxoproline => L-Glutamate. ATP + 5-Oxoproline + 2 H2O <=> ADP + Orthophosphate + L-Glutamate (R00251, EC 3.5.2.9). Catalysed by 5-oxoprolinase (ATP-hydrolysing) subunit A: BBQ_6014, BBQ_3172; 5-oxoprolinase (ATP-hydrolysing) subunit B: BBQ_3170; 5-oxoprolinase (ATP-hydrolysing) subunit C: BBQ_3171.
- NADPH + Glutathione disulfide => NADP+ + Glutathione. 2 Glutathione + NADP+ <=> Glutathione disulfide + NADPH + H+ (R00115, EC 1.8.1.7). Catalysed by glutathione reductase (NADPH): gor (BBQ_3129).
- Glutathione => Glutathione disulfide. Hydrogen peroxide + 2 Glutathione <=> Glutathione disulfide + 2 H2O (R00274, EC 1.11.1.9). Catalysed by glutathione peroxidase: BBQ_1161.
- Glutathione => Cys-Gly + L-Glutamate. Glutathione + H2O <=> Cys-Gly + L-Glutamate (R00494, EC 3.4.19.13). Catalysed by gamma-glutamyltranspeptidase / glutathione hydrolase: ggt (BBQ_4870), BBQ_2993, BBQ_2735.
- Cys-Gly => Glycine + L-Cysteine. Cys-Gly + H2O <=> L-Cysteine + Glycine (R00899, EC 3.4.11.1, 3.4.11.2). Catalysed by leucyl aminopeptidase: BBQ_2481; aminopeptidase N: BBQ_203, pepN (BBQ_759).
- Glutathione + L-Amino acid => (5-L-Glutamyl)-L-amino acid + Cys-Gly. Glutathione + L-Amino acid <=> Cys-Gly + (5-L-Glutamyl)-L-amino acid (R01262, EC 2.3.2.2). Catalysed by gamma-glutamyltranspeptidase / glutathione hydrolase: ggt, BBQ_2993, BBQ_2735.
- RX + Glutathione => R-S-Glutathione. RX + Glutathione <=> Halide + R-S-Glutathione (R03522, EC 2.5.1.18). Catalysed by glutathione S-transferase: BBQ_5554, BBQ_4775, BBQ_3731, BBQ_417, BBQ_2219, BBQ_4163, BBQ_928, BBQ_3165.
- R-S-Glutathione => R-S-Cysteinylglycine + L-Glutamate. R-S-Glutathione + H2O <=> R-S-Cysteinylglycine + L-Glutamate (R03916, EC 2.3.2.2). Catalysed by gamma-glutamyltranspeptidase / glutathione hydrolase: ggt, BBQ_2993, BBQ_2735.
- R-S-Cysteinylglycine => S-Substituted L-cysteine + Glycine. R-S-Cysteinylglycine + H2O <=> S-Substituted L-cysteine + Glycine (R04951, EC 3.4.11.1, 3.4.11.2). Catalysed by leucyl aminopeptidase: BBQ_2481; aminopeptidase N: BBQ_203, pepN.
- Glutathione <=> Cys-Gly + 5-Oxoproline (R11861, EC 4.3.2.7). Catalysed by glutathione-specific gamma-glutamylcyclotransferase: BBQ_2756.
- Glutathione => Glutathione disulfide. 2 Glutathione + ROOH <=> Glutathione disulfide + H2O + ROH (R12578, EC 1.11.1.27). Catalysed by glutaredoxin/glutathione-dependent peroxiredoxin: BBQ_282.
- NADP+ => NADPH. Isocitrate + NADP+ <=> 2-Oxoglutarate + CO2 + NADPH + H+ (R00267, EC 1.1.1.42). Catalysed by isocitrate dehydrogenase: icd (BBQ_2550).
- NADP+ => NADPH. 6-Phospho-D-gluconate + NADP+ <=> D-Ribulose 5-phosphate + CO2 + NADPH + H+ (R01528, EC 1.1.1.44). Catalysed by 6-phosphogluconate dehydrogenase: gnd (BBQ_4388).
- NADP+ => NADPH. beta-D-Glucose 6-phosphate + NADP+ <=> D-Glucono-1,5-lactone 6-phosphate + NADPH + H+ (R02736, EC 1.1.1.363, 1.1.1.49). Catalysed by glucose-6-phosphate 1-dehydrogenase: zwf (BBQ_702).
- Putrescine => Spermidine. S-Adenosylmethioninamine + Putrescine <=> 5'-Methylthioadenosine + Spermidine (R01920, EC 2.5.1.16). Catalysed by spermidine synthase: BBQ_5019, BBQ_351.
- Cadaverine => Aminopropylcadaverine. S-Adenosylmethioninamine + Cadaverine <=> 5'-Methylthioadenosine + Aminopropylcadaverine (R08359, EC 2.5.1.16). Catalysed by spermidine synthase: BBQ_5019, BBQ_351.

[Modules complete in this genome]
- Glutathione biosynthesis, glutamate => glutathione (M00118)
